Folate biosynthesis in Sinorhizobium medicae WSM419
Subsystem of KBase model GCF_000017145.1, a genome-scale metabolic model of Sinorhizobium medicae WSM419. It holds 13 reactions and 12 genes.
The model file names no subsystems; reactions are grouped by the subsystem or pathway that their identifiers have in BiGG, VMH, KEGG or MetaCyc, so a group may be only a fragment of its pathway.

1. chorismate:L-glutamine aminotransferase (rxn01257_c0), EC 2.6.1.85
   L-Glutamine + Chorismate <=> L-Glutamate + ADC  (cytosol)
   Genes: Smed_2295 or Smed_2295 or Smed_2685
   KEGG R01716

2. 7,8-dihydropteroate:L-glutamate ligase (ADP-forming) (rxn01603_c0), EC 6.3.2.12, 6.3.2.17
   ATP + L-Glutamate + Dihydropteroate => ADP + Phosphate + H+ + Dihydrofolate  (cytosol)
   Genes: Smed_3240
   KEGG R02237

3. Tetrahydrofolate:L-glutamate gamma-ligase (ADP-forming) (rxn00689_c0), EC 6.3.2.17
   ATP + L-Glutamate + Tetrahydrofolate => ADP + Phosphate + H+ + THF-L-glutamate  (cytosol)
   Genes: Smed_3240
   KEGG R00942

4. 4-amino-4-deoxychorismate pyruvate-lyase (rxn03841_c0), EC 4.1.3.38
   ADC => Pyruvate + H+ + ABEE  (cytosol)
   Genes: Smed_4101 and Smed_2686
   KEGG R05553

5. 2-amino-4-hydroxy-6-hydroxymethyl-7,8-dihydropteridine-diphosphate:4-aminobenzoate 2-amino-4-hydroxydihydropteridine-6-methenyltransferase (rxn02201_c0), EC 2.5.1.15
   ABEE + 2-Amino-4-hydroxy-6-hydroxymethyl-7-8-dihydropteridinediphosphate => PPi + H+ + Dihydropteroate  (cytosol)
   Genes: Smed_1534
   KEGG R03067

6. 2-amino-4-hydroxy-6-hydroxymethyl-7,8-dihydropteridine:4-aminobenzoate 2-amino-4-hydroxydihydropteridine-6-methenyltransferase (rxn02200_c0), EC 2.5.1.15
   ABEE + 6-hydroxymethyl dihydropterin <=> H2O + Dihydropteroate  (cytosol)
   Genes: Smed_1534
   KEGG R03066

7. GTP 8,9-hydrolase (rxn00302_c0), EC 3.5.4.16
   H2O + GTP => Formamidopyrimidine nucleoside triphosphate  (cytosol)
   Genes: Smed_1049
   KEGG R00428

8. formamidopyrimidine nucleoside triphosphate amidohydrolase (rxn03419_c0), EC 3.5.4.16
   H2O + Formamidopyrimidine nucleoside triphosphate <=> Formate + H+ + 2,5-Diaminopyrimidine nucleoside triphosphate  (cytosol)
   Genes: Smed_1049
   KEGG R05046

9. 2,5-Diaminopyrimidine nucleoside triphosphate mutase (rxn03421_c0), EC 3.5.4.16
   2,5-Diaminopyrimidine nucleoside triphosphate <=> 2,5-Diamino-6-(5'-triphosphoryl-3',4'-trihydroxy-2'-oxopentyl)- amino-4-oxopyrimidine  (cytosol)
   Genes: Smed_1049
   KEGG R05048

10. 2-Amino-4-hydroxy-6-(erythro-1,2,3-trihydroxypropyl) dihydropteridine triphosphate hydrolase (rxn03174_c0), EC 3.5.4.16
   2,5-Diamino-6-(5'-triphosphoryl-3',4'-trihydroxy-2'-oxopentyl)- amino-4-oxopyrimidine => H2O + 7,8-Dihydroneopterin 3'-triphosphate  (cytosol)
   Genes: Smed_1049
   KEGG R04639

11. 2-Amino-4-hydroxy-6-(erythro-1,2,3-trihydroxypropyl) dihydropteridine triphosphate phosphohydrolase (alkaline optimum) (rxn03167_c0), EC 3.1.3.1
   3 H2O + 7,8-Dihydroneopterin 3'-triphosphate => 3 Phosphate + 3 H+ + Dihydroneopterin  (cytosol)
   Genes: Smed_4306 and Smed_0876 and Smed_4363
   KEGG R04620

12. 2-amino-4-hydroxy-6-(D-erythro-1,2,3-trihydroxypropyl)-7,8-dihydropteridine glycolaldehyde-lyase (rxn02504_c0), EC 4.1.2.25
   Dihydroneopterin <=> Glycolaldehyde + 6-hydroxymethyl dihydropterin  (cytosol)
   Genes: Smed_1533
   KEGG R03504

13. ATP:2-amino-4-hydroxy-6-hydroxymethyl-7,8-dihydropteridine 6'-pyrophosphotransferase (rxn02503_c0), EC 2.7.6.3
   ATP + 6-hydroxymethyl dihydropterin <=> AMP + H+ + 2-Amino-4-hydroxy-6-hydroxymethyl-7-8-dihydropteridinediphosphate  (cytosol)
   Genes: Smed_1532
   KEGG R03503